Biosynthesis of nucleotide sugars - Dehalogenimonas sp. WBC-2
KEGG pathway dew01250
Organism: Dehalogenimonas sp. WBC-2 (Prokaryotes > Bacteria > Chloroflexota > Dehalogenimonas)
Derived from the reference map by orthology, which does not show that the pathway is active here.
Class: Pathway map

UDP-GlcNAc biosynthesis, prokaryotes, Fru-6P => UDP-GlcNAc (module M00909, complete in this genome):
1. D-Fructose 6-phosphate => D-Glucosamine 6-phosphate. L-Glutamine + D-Fructose 6-phosphate <=> L-Glutamate + D-Glucosamine 6-phosphate (R00768, EC 2.6.1.16). Catalysed by glutamine---fructose-6-phosphate transaminase (isomerizing): DGWBC_0740, DGWBC_0892.
2. D-Glucosamine 6-phosphate => alpha-D-Glucosamine 1-phosphate. alpha-D-Glucosamine 1-phosphate <=> D-Glucosamine 6-phosphate (R02060, EC 5.4.2.10). Catalysed by phosphoglucosamine mutase: DGWBC_0599, DGWBC_0891.
3. alpha-D-Glucosamine 1-phosphate => N-Acetyl-alpha-D-glucosamine 1-phosphate. Acetyl-CoA + alpha-D-Glucosamine 1-phosphate <=> CoA + N-Acetyl-alpha-D-glucosamine 1-phosphate (R05332, EC 2.3.1.157). Catalysed by bifunctional UDP-N-acetylglucosamine pyrophosphorylase / glucosamine-1-phosphate N-acetyltransferase: DGWBC_0738.
4. N-Acetyl-alpha-D-glucosamine 1-phosphate => UDP-N-acetyl-alpha-D-glucosamine. UTP + N-Acetyl-alpha-D-glucosamine 1-phosphate <=> Diphosphate + UDP-N-acetyl-alpha-D-glucosamine (R00416, EC 2.7.7.23). Catalysed by bifunctional UDP-N-acetylglucosamine pyrophosphorylase / glucosamine-1-phosphate N-acetyltransferase: DGWBC_0738.

UDP-ManNAc3NAcA biosynthesis, UDP-GlcNAc => UDP-ManNAc3NAcA (module M01035, partly present):
1. UDP-N-acetyl-alpha-D-glucosamine => UDP-N-acetyl-2-amino-2-deoxy-D-glucuronate. UDP-N-acetyl-alpha-D-glucosamine + 2 NAD+ + H2O <=> UDP-N-acetyl-2-amino-2-deoxy-D-glucuronate + 2 NADH + 2 H+ (R00421, EC 1.1.1.136). Catalysed by UDP-N-acetyl-D-glucosamine dehydrogenase: DGWBC_0893.
2. UDP-N-acetyl-2-amino-2-deoxy-D-glucuronate => UDP-2-acetamido-2-deoxy-alpha-D-ribo-hex-3-uluronate. Reaction R10140. No gene is listed for this step.
3. UDP-2-acetamido-2-deoxy-alpha-D-ribo-hex-3-uluronate => UDP-2-acetamido-3-amino-2,3-dideoxy-alpha-D-glucuronate. Reaction R10141. No gene is listed for this step.
4. UDP-2-acetamido-3-amino-2,3-dideoxy-alpha-D-glucuronate => UDP-2,3-diacetamido-2,3-dideoxy-alpha-D-glucuronate. Acetyl-CoA + UDP-2-acetamido-3-amino-2,3-dideoxy-alpha-D-glucuronate <=> CoA + UDP-2,3-diacetamido-2,3-dideoxy-alpha-D-glucuronate (R10100, EC 2.3.1.201). Catalysed by UDP-2-acetamido-3-amino-2,3-dideoxy-glucuronate N-acetyltransferase: DGWBC_0895.
5. UDP-2,3-diacetamido-2,3-dideoxy-alpha-D-glucuronate <=> UDP-2,3-diacetamido-2,3-dideoxy-alpha-D-mannuronate (R09600, EC 5.1.3.23). Catalysed by UDP-GlcNAc3NAcA epimerase: DGWBC_0899.

UDP-Glc biosynthesis, Glc => UDP-Glc (module M00549, partly present):
1. alpha-D-Glucose => alpha-D-Glucose 6-phosphate. ATP + alpha-D-Glucose <=> ADP + alpha-D-Glucose 6-phosphate (R01786, EC 2.7.1.2). Catalysed by glucokinase: DGWBC_0219.
2. alpha-D-Glucose 6-phosphate => D-Glucose 1-phosphate. Reaction R00959. No gene is listed for this step.
3. D-Glucose 1-phosphate => UDP-glucose. UTP + D-Glucose 1-phosphate <=> Diphosphate + UDP-glucose (R00289, EC 2.7.7.9). Catalysed by UTP--glucose-1-phosphate uridylyltransferase: DGWBC_0218.

GDP-Man biosynthesis, Fru-6P => GDP-Man (module M01000, partly present):
1. D-Fructose 6-phosphate <=> D-Mannose 6-phosphate. D-Mannose 6-phosphate <=> D-Fructose 6-phosphate (R00772, EC 5.3.1.8). Catalysed by glucose/mannose-6-phosphate isomerase: DGWBC_0513.
2. D-Mannose 6-phosphate => D-Mannose 1-phosphate. Reaction R01818. No gene is listed for this step.
3. D-Mannose 1-phosphate => GDP-mannose. GTP + D-Mannose 1-phosphate <=> Diphosphate + GDP-mannose (R00885, EC 2.7.7.13). Catalysed by mannose-1-phosphate guanylyltransferase: DGWBC_0673.

Further reactions:
D-Glucose 1-phosphate => dTDP-glucose. dTTP + D-Glucose 1-phosphate <=> Diphosphate + dTDP-glucose (R02328, EC 2.7.7.24). Catalysed by glucose-1-phosphate thymidylyltransferase: DGWBC_0739.
alpha-D-Glucose 6-phosphate <=> D-Fructose 6-phosphate (R13199, EC 5.3.1.9). Catalysed by glucose/mannose-6-phosphate isomerase: DGWBC_0513.

Modules complete in this genome:
UDP-GlcNAc biosynthesis, prokaryotes, Fru-6P => UDP-GlcNAc (M00909)
